Peptide metabolism in Helicobacter pylori SJM180
Subsystem of AGORA2 Helicobacter pylori SJM180, a genome-scale metabolic model of Helicobacter pylori SJM180, version 2.01. It holds 18 reactions and 2 genes.
Reactions are grouped by the subsystem they have in other AGORA2 strains.

1. Hydrolysis of L-alanyl-L-aspartate (ALAASP1c), EC 3.4.11.23
   L-alanyl-L-aspartate + H2O <-> L-alanine + L-aspartate  (cytoplasm)
   Genes: HPSJM_RS06305 or HPSJM_RS02770

2. Hydrolysis of L-alanyl-L-glutamine (ALAGLN1c), EC 3.4.11.23
   L-alanyl-L-glutamine + H2O <-> L-alanine + L-glutamine  (cytoplasm)
   Genes: HPSJM_RS06305 or HPSJM_RS02770

3. Hydrolysis of L-alanyl-L-glutamate (ALAGLU1c), EC 3.4.11.23
   L-alanyl-L-glutamate + H2O <-> L-alanine + L-glutamate  (cytoplasm)
   Genes: HPSJM_RS06305 or HPSJM_RS02770

4. Hydrolysis of L-alanylglycine (ALAGLY1c), EC 3.4.11.23
   L-alanylglycine + H2O <-> L-alanine + Glycine  (cytoplasm)
   Genes: HPSJM_RS06305 or HPSJM_RS02770

5. Hydrolysis of L-alanyl-L-histidine (ALAHIS1c), EC 3.4.11.23
   L-alanyl-L-histidine + H2O <-> L-alanine + L-histidine  (cytoplasm)
   Genes: HPSJM_RS06305 or HPSJM_RS02770

6. Hydrolysis of L-alanyl-L-leucine (ALALEU1c), EC 3.4.11.23
   L-alanyl-L-leucine + H2O <-> L-alanine + L-leucine  (cytoplasm)
   Genes: HPSJM_RS06305 or HPSJM_RS02770

7. Hydrolysis of L-alanyl-L-threonine (ALATHR1c), EC 3.4.11.23
   L-alanyl-L-threonine + H2O <-> L-alanine + L-threonine  (cytoplasm)
   Genes: HPSJM_RS06305 or HPSJM_RS02770

8. Hydrolysis of L-methionyl-L-alanine (METALA1c), EC 3.4.11.23
   H2O + L-methionyl-L-alanine <-> L-alanine + L-methionine  (cytoplasm)
   Genes: HPSJM_RS06305 or HPSJM_RS02770

9. Hydrolysis of Glycyl-L-methionine (GLYMET1c), EC 3.4.11.23
   Glycyl-L-methionine + H2O <-> Glycine + L-methionine  (cytoplasm)
   Genes: HPSJM_RS06305 or HPSJM_RS02770

10. Hydrolysis of Glycyl-L-asparagine (GLYASN1c), EC 3.4.11.23
   Glycyl-L-asparagine + H2O <-> L-asparagine + Glycine  (cytoplasm)
   Genes: HPSJM_RS06305 or HPSJM_RS02770

11. Hydrolysis of Glycyl-L-aspartate (GLYASP1c), EC 3.4.11.23
   Glycyl-L-aspartate + H2O <-> L-aspartate + Glycine  (cytoplasm)
   Genes: HPSJM_RS06305 or HPSJM_RS02770

12. Hydrolysis of Glycyl-L-glutamine (GLYGLN1c), EC 3.4.11.23
   Glycyl-L-glutamine + H2O <-> L-glutamine + Glycine  (cytoplasm)
   Genes: HPSJM_RS06305 or HPSJM_RS02770

13. Hydrolysis of Glycyl-L-glutamate (GLYGLU1c), EC 3.4.11.23
   Glycyl-L-glutamate + H2O <-> L-glutamate + Glycine  (cytoplasm)
   Genes: HPSJM_RS06305 or HPSJM_RS02770

14. Hydrolysis of Glycylleucine (GLYLEUHYDROc), EC 3.4.11.2
   Glycylleucine + H2O <-> Glycine + L-leucine  (cytoplasm)
   Genes: HPSJM_RS06305 or HPSJM_RS02770

15. Hydrolysis of Glycylphenylalanine (GLYPHEHYc), EC 3.4.11.2
   Glycylphenylalanine + H2O <-> Glycine + L-phenylalanine  (cytoplasm)
   Genes: HPSJM_RS06305 or HPSJM_RS02770

16. Hydrolysis of Prolylglycine (GLYPROPRO1c), EC 3.4.13.18
   Glycylproline + H2O <-> Glycine + L-proline  (cytoplasm)
   Genes: HPSJM_RS06305 or HPSJM_RS02770

17. Hydrolysis of Glycyl-L-tyrosine (GLYTYR1c), EC 3.4.11.23
   Glycyl-L-tyrosine + H2O <-> Glycine + L-tyrosine  (cytoplasm)
   Genes: HPSJM_RS06305 or HPSJM_RS02770

18. Gly-Cys aminopeptidase (AMPTASEGC)
   Gly-Cys + H2O -> L-cysteine + Glycine  (cytoplasm)
   Genes: HPSJM_RS06305 or HPSJM_RS02770

Genes: HPSJM_RS06305, HPSJM_RS02770